One subsystem of Prevotella copri CB7 DSM 18205 (maitevs/proyecto_redes), a genome-scale metabolic model of Segatella copri DSM 18205: 59 reactions and 118 genes.
The model file names no subsystems; reactions are grouped by the subsystem or pathway that their identifiers have in BiGG, VMH, KEGG or MetaCyc, so a group may be only a fragment of its pathway.

1. Pyridoxal Kinase, EC 2.7.1.35
   ATP-energy + Pyridoxal -> ADP + H+ + Pyridoxal 5-phosphate  (cytosol)
   Genes: 537011_5_peg_2600 or 537011_5_peg_5325

2. 3-methyl-2-oxobutanoate hydroxymethyltransferase, EC 2.1.2.11
   3-methyl-2-oxobutanoate + H2O + 5,10-Methylenetetrahydrofolate -> 2-Dehydropantoate + 5,6,7,8-Tetrahydrofolate  (cytosol)
   Genes: 537011_5_peg_2467 or 537011_5_peg_3087

3. Dihydrofolate Reductase, EC 1.5.1.3
   7,8-Dihydrofolate + H+ + NADPH <-> NADP+ + 5,6,7,8-Tetrahydrofolate  (cytosol)
   Genes: 537011_5_peg_279 or 537011_5_peg_4008

4. Guanosine-3,5-bis(diphosphate) 3-diphosphatase, EC 3.1.7.2
   H2O + Guanosine 3,5-bis(diphosphate) -> GDP + Diphosphate  (cytosol)
   Genes: 537011_5_peg_1549 or 537011_5_peg_3473

5. Acyl-carrier protein synthase, EC 2.7.8.7
   Apoprotein [Acyl Carrier Protein] + CoA -> Acyl carrier protein + H+ + Adenosine 3,5-bismonophosphate(4-)  (cytosol)

6. 4-amino-4-deoxychorismate synthase, EC 2.6.1.85
   Chorismate + L-glutamine -> 4-amino-4-deoxychorismate + L-glutamate  (cytosol)
   Genes: (537011_5_peg_24 and 537011_5_peg_25) or 537011_5_peg_2764 or 537011_5_peg_2764 or (537011_5_peg_3523 and 537011_5_peg_3524) or 537011_5_peg_385 or 537011_5_peg_385

7. 4-aminobenzoate synthase, EC 4.1.3.38
   4-amino-4-deoxychorismate -> 4-Aminobenzoate + H+ + Pyruvate  (cytosol)
   Genes: 537011_5_peg_23 or 537011_5_peg_3522

8. Dihydropteroate synthase, EC 2.5.1.15
   4-Aminobenzoate + 6-hydroxymethyl-dihydropterin pyrophosphate -> Dihydropteroate + Diphosphate  (cytosol)
   Genes: 537011_5_peg_2234 or 537011_5_peg_3836

9. Dihydrofolate synthase, EC 6.3.2.12, 6.3.2.17
   ATP-energy + Dihydropteroate + L-glutamate -> ADP + 7,8-Dihydrofolate + H+ + phosphate  (cytosol)
   Genes: 537011_5_peg_2541 or 537011_5_peg_3163

10. 1-deoxy-D-xylulose 5-phosphate synthase, EC 2.2.1.7
   Glyceraldehyde 3-phosphate + H+ + Pyruvate -> CO2 + 1-deoxy-D-xylulose 5-phosphate  (cytosol)
   Genes: (537011_5_peg_2653 and 537011_5_peg_5370) or 537011_5_peg_31 or 537011_5_peg_3530

11. Thiazole phosphate synthesis
   ATP-energy + L-cysteine + 1-deoxy-D-xylulose 5-phosphate + L-tyrosine -> 4-Hydroxy-benzyl alcohol + 4-Methyl-5-(2-phosphoethyl)-thiazole + L-alanine + AMP + CO2 + H2O + Diphosphate  (cytosol)
   Genes: (537011_5_peg_168 and 537011_5_peg_170 and 537011_5_peg_171) or 537011_5_peg_212 or 537011_5_peg_2398 or 537011_5_peg_2880 or 537011_5_peg_3272 or (537011_5_peg_4780 and 537011_5_peg_4781 and 537011_5_peg_4783)

12. Thiamine-phosphate diphosphorylase, EC 2.5.1.3
   2-Methyl-4-amino-5-hydroxymethylpyrimidine diphosphate + 4-Methyl-5-(2-phosphoethyl)-thiazole + H+ -> Diphosphate + Thiamin monophosphate  (cytosol)
   Genes: 537011_5_peg_1046 or 537011_5_peg_3361

13. Thiamine-phosphate kinase, EC 2.7.4.16
   ATP-energy + Thiamin monophosphate -> ADP + Thiamine diphosphate  (cytosol)
   Genes: 537011_5_peg_2717 or 537011_5_peg_432

14. 8-amino-7-oxononanoate synthase, EC 2.3.1.47
   L-alanine + H+ + Pimeloyl-CoA <-> 8-Amino-7-oxononanoate + CO2 + CoA  (cytosol)
   Genes: 537011_5_peg_1452 or 537011_5_peg_5150

15. Glutamyl-tRNA synthetase, EC 6.1.1, 6.1.1.17, 6.1.1.24
   ATP-energy + L-glutamate + TRNA (Glu) -> AMP + L-Glutamyl-tRNA(Glu) + Diphosphate  (cytosol)
   Genes: 537011_5_peg_1775 or 537011_5_peg_4925

16. O-Phospho-4-hydroxy-L-threonine:2-oxoglutarate aminotransferase, EC 2.6.1.52
   L-glutamate + 2-Oxo-3-hydroxy-4-phosphobutanoate <-> 2-Oxoglutarate + O-Phospho-4-hydroxy-L-threonine  (cytosol)
   Genes: 537011_5_peg_2061 or 537011_5_peg_5065

17. 4-Hydroxy-L-threonine synthase, EC 4.2.3, 4.2.3.1
   H2O + O-Phospho-4-hydroxy-L-threonine -> 4-Hydroxy-L-threonine + phosphate  (cytosol)
   Genes: 537011_5_peg_1311 or 537011_5_peg_4810

18. 5-amino-6-(5-phosphoribosylamino)uracil reductase, EC 1.1.1.193
   5-Amino-6-(5-phosphoribosylamino)uracil + H+ + NADPH -> 5-Amino-6-(5-phosphoribitylamino)uracil + NADP+  (cytosol)
   Genes: 537011_5_peg_1908 or 537011_5_peg_4247

19. Pyrimidine phosphatase, EC 3.1.3.-, 3.1.3.104
   5-Amino-6-(5-phosphoribitylamino)uracil + H2O -> 4-(1-D-ribitylamino)-5-aminouracil + phosphate  (cytosol)

20. Riboflavin synthase, EC 2.5.1.78, 2.5.1.9
   4-(1-D-ribitylamino)-5-aminouracil + 3,4-dihydroxy-2-butanone 4-phosphate -> 2 H2O + phosphate + 6,7-Dimethyl-8-(1-D-ribityl)lumazine + H+  (cytosol)
   Genes: 537011_5_peg_2697 or 537011_5_peg_452

21. Riboflavin synthase, EC 2.5.1.9
   2 6,7-Dimethyl-8-(1-D-ribityl)lumazine + 2 H+ -> Riboflavin + 4-(1-D-ribitylamino)-5-aminouracil  (cytosol)
   Genes: 537011_5_peg_1484 or 537011_5_peg_3407

22. Riboflavin Kinase, EC 2.7.1.26
   ATP-energy + Riboflavin -> ADP + FMN + H+  (cytosol)
   Genes: 537011_5_peg_5229 or 537011_5_peg_984

23. FMN reductase, EC 1.5.1.-, 1.5.1.38, 1.5.1.39
   FMN + H+ + NADPH -> Reduced FMN + NADP+  (cytosol)
   Genes: 537011_5_peg_322 or 537011_5_peg_4051

24. FMN Adenylyltransferase, EC 2.7.7.2
   ATP-energy + FMN -> Diphosphate + FAD  (cytosol)
   Genes: 537011_5_peg_5229 or 537011_5_peg_984

25. Aspartate 1-Decarboxylase, EC 4.1.1.11, 4.1.1.15
   L-aspartate + H+ -> Beta-alanine + CO2  (cytosol)
   Genes: 537011_5_peg_2416 or 537011_5_peg_3290

26. Pantothenate synthase, EC 6.3.2.1
   Beta-alanine + ATP-energy + (R)-Pantoate -> AMP + H+ + (R)-Pantothenate + Diphosphate  (cytosol)
   Genes: 537011_5_peg_2417 or 537011_5_peg_3291

27. Pantothenate Kinase, EC 2.7.1.33
   ATP-energy + (R)-Pantothenate -> D-4-Phosphopantothenate + ADP + H+  (cytosol)
   Genes: 537011_5_peg_1283 or 537011_5_peg_4829

28. 3,4-Dihydroxy-2-butanone-4-phosphate synthase, EC 4.1.99.12
   D-ribulose 5-phosphate(2-) -> 3,4-dihydroxy-2-butanone 4-phosphate + Formate + H+  (cytosol)
   Genes: 537011_5_peg_5178 or 537011_5_peg_522

29. Dephospho Coenzyme A Kinase, EC 2.7.1.24
   ATP-energy + Dephospho-CoA -> ADP + CoA + H+  (cytosol)
   Genes: 537011_5_peg_119 or 537011_5_peg_3619

30. Erythrose 4-phosphate dehydrogenase, EC 1.2.1.72
   D-Erythrose 4-phosphate + H2O + NAD+ <-> 4-Phospho-D-erythronate + 2 H+ + NADH  (cytosol)
   Genes: 537011_5_peg_2734 or 537011_5_peg_414

31. GTP Cyclohydrolase I, EC 3.5.4.16
   GTP + H2O -> 7,8-dihydroneopterin 3-triphosphate(4-) + Formate + H+  (cytosol)
   Genes: 537011_5_peg_362 or 537011_5_peg_5095

32. GTP diphosphokinase, EC 2.7.6.5
   ATP-energy + GTP -> AMP + Guanosine 3-diphosphate 5-triphosphate + H+  (cytosol)
   Genes: 537011_5_peg_1549 or 537011_5_peg_2363 or 537011_5_peg_3255 or 537011_5_peg_3473

33. Hydroxyethylthiazole kinase, EC 2.7.1.50
   4-Methyl-5-(2-hydroxyethyl)-thiazole + ATP-energy -> 4-Methyl-5-(2-phosphoethyl)-thiazole + ADP + H+  (cytosol)
   Genes: 537011_5_peg_4123 or 537011_5_peg_846

34. Hydroxymethylpyrimidine kinase (ATP), EC 2.7.1.49
   4-Amino-5-hydroxymethyl-2-methylpyrimidine + ATP-energy -> 4-Amino-2-methyl-5-phosphomethylpyrimidine + ADP + H+  (cytosol)
   Genes: 537011_5_peg_2713 or 537011_5_peg_436

35. Phosphomethylpyrimidine kinase, EC 2.7.4.7
   4-Amino-2-methyl-5-phosphomethylpyrimidine + ATP-energy -> 2-Methyl-4-amino-5-hydroxymethylpyrimidine diphosphate + ADP  (cytosol)
   Genes: 537011_5_peg_2713 or 537011_5_peg_436

36. 2-C-methyl-D-erythritol 4-phosphate cytidylyltransferase, EC 2.7.7.60
   2-C-methyl-D-erythritol 4-phosphate + CTP + H+ -> 4-(cytidine 5-diphospho)-2-C-methyl-D-erythritol + Diphosphate  (cytosol)
   Genes: 537011_5_peg_1625 or 537011_5_peg_1652 or 537011_5_peg_4161 or 537011_5_peg_4188

37. 4-(cytidine 5-diphospho)-2-C-methyl-D-erythritol kinase, EC 2.7.1.148
   4-(cytidine 5-diphospho)-2-C-methyl-D-erythritol + ATP-energy -> 2-phospho-4-(cytidine 5-diphospho)-2-C-methyl-D-erythritol + ADP + H+  (cytosol)
   Genes: 537011_5_peg_2335 or 537011_5_peg_3227

38. 2-C-methyl-D-erythritol 2,4-cyclodiphosphate synthase, EC 4.6.1.12
   2-phospho-4-(cytidine 5-diphospho)-2-C-methyl-D-erythritol -> 2-C-methyl-D-erythritol 2,4-cyclodiphosphate + CMP  (cytosol)
   Genes: 537011_5_peg_1618 or 537011_5_peg_4196

39. 2C-methyl-D-erythritol 2,4 cyclodiphosphate dehydratase
   2-C-methyl-D-erythritol 2,4-cyclodiphosphate + NADH -> 1-hydroxy-2-methyl-2-(E)-butenyl 4-diphosphate + H2O + NAD+  (cytosol)
   Genes: 537011_5_peg_4410 or 537011_5_peg_736

40. 1-hydroxy-2-methyl-2-(E)-butenyl 4-diphosphate reductase (dmpp), EC 1.17.1.2
   NADH + 1-hydroxy-2-methyl-2-(E)-butenyl 4-diphosphate + 2 H+ -> H2O + NAD+ + Dimethylallyl diphosphate  (cytosol)
   Genes: 537011_5_peg_290 or 537011_5_peg_4019

41. Dimethylallyltranstransferase, EC 2.5.1.1
   Dimethylallyl diphosphate + Isopentenyl diphosphate -> Diphosphate + Geranyl diphosphate + H+  (cytosol)
   Genes: 537011_5_peg_286 or 537011_5_peg_4015 or 537011_5_peg_4971 or 537011_5_peg_896

42. Geranyltranstransferase, EC 2.5.1.10
   Geranyl diphosphate + Isopentenyl diphosphate -> Farnesyl diphosphate + Diphosphate  (cytosol)
   Genes: 537011_5_peg_286 or 537011_5_peg_4015 or 537011_5_peg_4971 or 537011_5_peg_896

43. Undecaprenyl diphosphate synthase, EC 2.5.1, 2.5.1.31, 2.5.1.
   Farnesyl diphosphate + 8 Isopentenyl diphosphate -> 8 Diphosphate + Undecaprenyl diphosphate  (cytosol)

44. 1-hydroxy-2-methyl-2-(E)-butenyl 4-diphosphate reductase (ipdp), EC 1.17.1.2
   H+ + 1-hydroxy-2-methyl-2-(E)-butenyl 4-diphosphate + NADH -> H2O + Isopentenyl diphosphate + NAD+  (cytosol)
   Genes: 537011_5_peg_290 or 537011_5_peg_4019

45. NAD Kinase, EC 2.7.1.23
   ATP-energy + NAD+ -> ADP + H+ + NADP+  (cytosol)
   Genes: 537011_5_peg_1654 or 537011_5_peg_4159

46. NAD synthase (nh3), EC 6.3.1.5, 6.3.5.1
   ATP-energy + Deamino-NAD+ + Ammonium -> AMP + H+ + NAD+ + Diphosphate  (cytosol)
   Genes: 537011_5_peg_2333 or 537011_5_peg_3225

47. Phosphopantothenoylcysteine Decarboxylase, EC 4.1.1.36
   N-((R)-4-Phosphopantothenoyl)-L-cysteine + H+ -> CO2 + Pantetheine 4-phosphate  (cytosol)
   Genes: 537011_5_peg_2169 or 537011_5_peg_2995

48. 6-hydroxymethyl-dihydropterin pyrophosphokinase, EC 2.7.6.3
   6-hydroxymethyl dihydropterin + ATP-energy -> 6-hydroxymethyl-dihydropterin pyrophosphate + AMP + H+  (cytosol)
   Genes: 537011_5_peg_348 or 537011_5_peg_5109

49. L-aspartate oxidase, EC 1.4.3.16
   L-aspartate + O2 -> H+ + Hydrogen peroxide + Iminoaspartate  (cytosol)
   Genes: 537011_5_peg_2643 and 537011_5_peg_5360

50. Quinolinate synthase, EC 2.5.1.72
   Dihydroxyacetone phosphate + Iminoaspartate -> 2 H2O + phosphate + Quinolinate(2-)  (cytosol)
   Genes: 537011_5_peg_4397 or 537011_5_peg_749

51. Nicotinate-Nucleotide Diphosphorylase (Carboxylating), EC 2.4.2.19
   2 H+ + 5-Phospho-alpha-D-ribose 1-diphosphate + Quinolinate(2-) -> CO2 + Nicotinate-D-ribonucleotide + Diphosphate  (cytosol)
   Genes: 537011_5_peg_2327 or 537011_5_peg_3219

52. Isochorismate synthase, EC 5.4.4.2
   Chorismate <-> Isochorismate  (cytosol)
   Genes: 537011_5_peg_3543 or 537011_5_peg_3543 or 537011_5_peg_44 or 537011_5_peg_44

53. Pyridoxamine Kinase, EC 2.7.1.35
   ATP-energy + Pyridoxamine -> ADP + H+ + Pyridoxamine 5-phosphate  (cytosol)
   Genes: 537011_5_peg_2600 or 537011_5_peg_5325

54. Pyridoxine Kinase, EC 2.7.1.35
   ATP-energy + Pyridoxine -> ADP + H+ + Pyridoxine 5-phosphate  (cytosol)
   Genes: 537011_5_peg_2600 or 537011_5_peg_5325

55. O-succinylbenzoate-CoA synthase, EC 4.2.1.113
   2-Succinyl-6-hydroxy-2,4-cyclohexadiene-1-carboxylate -> H2O + O-Succinylbenzoate  (cytosol)
   Genes: 537011_5_peg_108 or 537011_5_peg_3608

56. O-succinylbenzoate-CoA ligase, EC 6.2.1.26
   ATP-energy + CoA + O-Succinylbenzoate -> AMP + Diphosphate + O-Succinylbenzoyl-CoA  (cytosol)
   Genes: 537011_5_peg_109 or 537011_5_peg_3609

57. Naphthoate synthase, EC 4.1.3.36
   O-Succinylbenzoyl-CoA -> CoA + 1,4-Dihydroxy-2-naphthoate  (cytosol)
   Genes: 537011_5_peg_3545 or 537011_5_peg_46

58. 1,4-dihydroxy-2-naphthoate octaprenyltransferase, EC 2.5.1.74
   All-trans-Octaprenyl diphosphate + 1,4-Dihydroxy-2-naphthoate -> CO2 + Diphosphate + 2-Demethylmenaquinol 8  (cytosol)
   Genes: 537011_5_peg_2484 or 537011_5_peg_3102

59. 4-amino-2-methyl-5-phosphomethylpyrimidine synthetase
   5-amino-1-(5-phospho-D-ribosyl)imidazole + H2O + NAD+ -> 4-Amino-2-methyl-5-phosphomethylpyrimidine + 2 Formate + 3 H+ + NADH  (cytosol)
   Genes: 537011_5_peg_169 or 537011_5_peg_4782

Genes: 537011_5_peg_2600, 537011_5_peg_5325, 537011_5_peg_322, 537011_5_peg_4051, 537011_5_peg_2467, 537011_5_peg_3087, 537011_5_peg_2417, 537011_5_peg_3291, 537011_5_peg_1549, 537011_5_peg_3473, 537011_5_peg_1311, 537011_5_peg_4810, 537011_5_peg_23, 537011_5_peg_3522, 537011_5_peg_24, 537011_5_peg_25, 537011_5_peg_2764, 537011_5_peg_3523, 537011_5_peg_3524, 537011_5_peg_385, 537011_5_peg_1452, 537011_5_peg_5150, 537011_5_peg_1908, 537011_5_peg_4247, 537011_5_peg_2416, 537011_5_peg_3290, 537011_5_peg_2335, 537011_5_peg_3227, 537011_5_peg_5178, 537011_5_peg_522, 537011_5_peg_279, 537011_5_peg_4008, 537011_5_peg_2541, 537011_5_peg_3163, 537011_5_peg_286, 537011_5_peg_4015, 537011_5_peg_4971, 537011_5_peg_896, 537011_5_peg_290, 537011_5_peg_4019, 537011_5_peg_119, 537011_5_peg_3619, 537011_5_peg_2653, 537011_5_peg_5370, 537011_5_peg_31, 537011_5_peg_3530, 537011_5_peg_2734, 537011_5_peg_414, 537011_5_peg_5229, 537011_5_peg_984, 537011_5_peg_1775, 537011_5_peg_4925, 537011_5_peg_362, 537011_5_peg_5095, 537011_5_peg_2363, 537011_5_peg_3255, 537011_5_peg_4123, 537011_5_peg_846, 537011_5_peg_2713, 537011_5_peg_436, 537011_5_peg_4410, 537011_5_peg_736, 537011_5_peg_1618, 537011_5_peg_4196, 537011_5_peg_1625, 537011_5_peg_1652, 537011_5_peg_4161, 537011_5_peg_4188, 537011_5_peg_1654, 537011_5_peg_4159, 537011_5_peg_2333, 537011_5_peg_3225, 537011_5_peg_2327, 537011_5_peg_3219, 537011_5_peg_2061, 537011_5_peg_5065, 537011_5_peg_1283, 537011_5_peg_4829, 537011_5_peg_2169, 537011_5_peg_2995, 537011_5_peg_4397, 537011_5_peg_749, 537011_5_peg_2697, 537011_5_peg_452, 537011_5_peg_1484, 537011_5_peg_3407, 537011_5_peg_168, 537011_5_peg_170, 537011_5_peg_171, 537011_5_peg_212, 537011_5_peg_2398, 537011_5_peg_2880, 537011_5_peg_3272, 537011_5_peg_4780, 537011_5_peg_4781, 537011_5_peg_4783, 537011_5_peg_1046, 537011_5_peg_3361, 537011_5_peg_348, 537011_5_peg_5109, 537011_5_peg_2234, 537011_5_peg_3836, 537011_5_peg_2643, 537011_5_peg_5360, 537011_5_peg_2484, 537011_5_peg_3102, 537011_5_peg_3543, 537011_5_peg_44, 537011_5_peg_3545, 537011_5_peg_46, 537011_5_peg_109, 537011_5_peg_3609, 537011_5_peg_108, 537011_5_peg_3608, 537011_5_peg_169, 537011_5_peg_4782, 537011_5_peg_2717, 537011_5_peg_432

Subsystem: Cofactor and Prosthetic Group Biosynthesis